Ubiquinone and other terpenoid-quinone biosynthesis in Dermacoccus nishinomiyaensis
Subsystem of AGORA 1.03 Dermacoccus nishinomiyaensis, a genome-scale metabolic model of Dermacoccus nishinomiyaensis. It holds 10 reactions and 6 genes.

1. isochorismate synthase, EC 5.4.4.2
   chorismate ⇌ Isochorismate  (cytosol)
   Genes: g.244937.CDS.3

2. 2-succinyl-5-enolpyruvyl-6-hydroxy-3-cyclohexene-1-carboxylic-acid synthase
   2-Oxoglutarate + H+ + Isochorismate → 2-Succinyl-5-enolpyruvyl-6-hydroxy-3-cyclohexene-1-carboxylate + CO2  (cytosol)
   Genes: g.244937.CDS.270

3. 2-octaprenyl-6-methoxyphenol hydroxylase (anaerobic)
   2-Octaprenyl-6-methoxyphenol + 2 ATP + 3 H2O + NAD+ → 2-Octaprenyl-6-methoxy-1,4-benzoquinol + 2 ADP + 3 H+ + NADH + 2 phosphate  (cytosol)

4. 2-Octaprenyl-6-methoxy-benzoquinol methylase, EC 2.1.1.201
   2-Octaprenyl-6-methoxy-1,4-benzoquinol + S-Adenosyl-L-methionine → 2-Octaprenyl-3-methyl-6-methoxy- 1,4-benzoquinol + S-Adenosyl-L-homocysteine + H+  (cytosol)

5. 2-Octaprenyl-3-methyl-6-methoxy-1,4-benzoquinol hydroxylase (anaerobic)
   2-Octaprenyl-3-methyl-6-methoxy- 1,4-benzoquinol + 2 ATP + 3 H2O + NAD+ → 2-Octaprenyl-3-methyl-5-hydroxy-6-methoxy-1,4-benzoquinol + 2 ADP + 3 H+ + NADH + 2 phosphate  (cytosol)

6. 3-Dimethylubiquinonol 3-methyltransferase, EC 2.1.1.64
   2-Octaprenyl-3-methyl-5-hydroxy-6-methoxy-1,4-benzoquinol + S-Adenosyl-L-methionine → S-Adenosyl-L-homocysteine + H+ + Ubiquinol-8  (cytosol)

7. 2-Octaprenylphenol hydroxylase (anaerobic)
   2-Octaprenylphenol + 2 ATP + 3 H2O + NAD+ → 2-Octaprenyl-6-hydroxyphenol + 2 ADP + 3 H+ + NADH + 2 phosphate  (cytosol)

8. O-succinylbenzoate-CoA synthase, EC 4.2.1.113
   2-Succinyl-6-hydroxy-2,4-cyclohexadiene-1-carboxylate → H2O + o-Succinylbenzoate  (cytosol)
   Genes: g.244937.CDS.2526

9. o-succinylbenzoate-CoA ligase, EC 6.2.1.26
   ATP + CoA + o-Succinylbenzoate → AMP + Diphosphate + O-Succinylbenzoyl-CoA  (cytosol)
   Genes: g.244937.CDS.2373

10. naphthoate synthase, EC 4.1.3.36
   O-Succinylbenzoyl-CoA → CoA + 1,4-Dihydroxy-2-naphthoate  (cytosol)
   Genes: g.244937.CDS.1952 or g.244937.CDS.107